Lightreactions in an organism or community that the file does not name (part 7 of 70)
Subsystem of Model Exported from COBRA Toolbox (emilpaulitz/PCM), a genome-scale metabolic model of an organism or community that the file does not name. It holds 7 reactions and 125 genes.

(continued) AtCg00070 and AtCg00080 and AtCg00220 and AtCg00270 and AtCg00300 and AtCg00550 and AtCg00560 and AtCg00570 and AtCg00580 and AtCg00690 and AtCg00700) or (ATTanz_1_CG10360 and ATTanz_1_CG10590 and ATTanz_1_CG11150 and ATTanz_1_CG11460 and ATTanz_1_1G15490 and ATTanz_1_1G42390 and ATTanz_1_1G59910 and ATTanz_1_1G70640 and ATTanz_1_2G14190 and ATTanz_1_2G29960 and ATTanz_1_3G30260 and ATTanz_1_4G28350 and ATTanz_1_5G66040 and AtCg00070 and AtCg00080 and AtCg00220 and AtCg00270 and AtCg00300 and AtCg00550 and AtCg00560 and AtCg00570 and AtCg00580 and AtCg00690 and AtCg00700) or (ATTanz_1_CG10300 and ATTanz_1_CG10540 and ATTanz_1_CG11150 and ATTanz_1_CG11570 and ATTanz_1_1G15490 and ATTanz_1_1G42390 and ATTanz_1_1G59910 and ATTanz_1_1G70640 and ATTanz_1_2G14190 and ATTanz_1_2G29960 and ATTanz_1_3G30260 and ATTanz_1_4G28350 and ATTanz_1_5G66040 and AtCg00070 and AtCg00080 and AtCg00220 and AtCg00270 and AtCg00300 and AtCg00550 and AtCg00560 and AtCg00570 and AtCg00580 and AtCg00690 and AtCg00700) or (ATTanz_1_CG10110 and ATTanz_1_CG10540 and ATTanz_1_CG11450 and ATTanz_1_CG11460 and ATTanz_1_1G15490 and ATTanz_1_1G42390 and ATTanz_1_1G59910 and ATTanz_1_1G70640 and ATTanz_1_2G14190 and ATTanz_1_2G29960 and ATTanz_1_3G30260 and ATTanz_1_4G28350 and ATTanz_1_5G66040 and AtCg00070 and AtCg00080 and AtCg00220 and AtCg00270 and AtCg00300 and AtCg00550 and AtCg00560 and AtCg00570 and AtCg00580 and AtCg00690 and AtCg00700) or (ATTanz_1_CG10110 and ATTanz_1_CG10430 and ATTanz_1_CG11450 and ATTanz_1_CG11570 and ATTanz_1_1G15490 and ATTanz_1_1G42390 and ATTanz_1_1G59910 and ATTanz_1_1G70640 and ATTanz_1_2G14190 and ATTanz_1_2G29960 and ATTanz_1_3G30260 and ATTanz_1_4G28350 and ATTanz_1_5G66040 and AtCg00070 and AtCg00080 and AtCg00220 and AtCg00270 and AtCg00300 and AtCg00550 and AtCg00560 and AtCg00570 and AtCg00580 and AtCg00690 and AtCg00700) or (ATTanz_1_CG10040 and ATTanz_1_CG10500 and ATTanz_1_CG11450 and ATTanz_1_CG11570 and ATTanz_1_1G15490 and ATTanz_1_1G42390 and ATTanz_1_1G59910 and ATTanz_1_1G70640 and ATTanz_1_2G14190 and ATTanz_1_2G29960 and ATTanz_1_3G30260 and ATTanz_1_4G28350 and ATTanz_1_5G66040 and AtCg00070 and AtCg00080 and AtCg00220 and AtCg00270 and AtCg00300 and AtCg00550 and AtCg00560 and AtCg00570 and AtCg00580 and AtCg00690 and AtCg00700) or (ATTanz_1_CG10360 and ATTanz_1_CG10590 and ATTanz_1_CG11030 and ATTanz_1_CG11570 and ATTanz_1_1G15490 and ATTanz_1_1G42390 and ATTanz_1_1G59910 and ATTanz_1_1G70640 and ATTanz_1_2G14190 and ATTanz_1_2G29960 and ATTanz_1_3G30260 and ATTanz_1_4G28350 and ATTanz_1_5G66040 and AtCg00070 and AtCg00080 and AtCg00220 and AtCg00270 and AtCg00300 and AtCg00550 and AtCg00560 and AtCg00570 and AtCg00580 and AtCg00690 and AtCg00700) or (ATTanz_1_CG10300 and ATTanz_1_CG10540 and ATTanz_1_CG11350 and ATTanz_1_CG11360 and ATTanz_1_1G15490 and ATTanz_1_1G42390 and ATTanz_1_1G59910 and ATTanz_1_1G70640 and ATTanz_1_2G14190 and ATTanz_1_2G29960 and ATTanz_1_3G30260 and ATTanz_1_4G28350 and ATTanz_1_5G66040 and AtCg00070 and AtCg00080 and AtCg00220 and AtCg00270 and AtCg00300 and AtCg00550 and AtCg00560 and AtCg00570 and AtCg00580 and AtCg00690 and AtCg00700) or (ATTanz_1_CG10300 and ATTanz_1_CG10540 and ATTanz_1_CG11260 and ATTanz_1_CG11450 and ATTanz_1_1G15490 and ATTanz_1_1G42390 and ATTanz_1_1G59910 and ATTanz_1_1G70640 and ATTanz_1_2G14190 and ATTanz_1_2G29960 and ATTanz_1_3G30260 and ATTanz_1_4G28350 and ATTanz_1_5G66040 and AtCg00070 and AtCg00080 and AtCg00220 and AtCg00270 and AtCg00300 and AtCg00550 and AtCg00560 and AtCg00570 and AtCg00580 and AtCg00690 and AtCg00700) or (ATTanz_1_CG10300 and ATTanz_1_CG10540 and ATTanz_1_CG11250 and ATTanz_1_CG11460 and ATTanz_1_1G15490 and ATTanz_1_1G42390 and ATTanz_1_1G59910 and ATTanz_1_1G70640 and ATTanz_1_2G14190 and ATTanz_1_2G29960 and ATTanz_1_3G30260 and ATTanz_1_4G28350 and ATTanz_1_5G66040 and AtCg00070 and AtCg00080 and AtCg00220 and AtCg00270 and AtCg00300 and AtCg00550 and AtCg00560 and AtCg00570 and AtCg00580 and AtCg00690 and AtCg00700) or (ATTanz_1_CG10300 and ATTanz_1_CG10430 and ATTanz_1_CG11250 and ATTanz_1_CG11570 and ATTanz_1_1G15490 and ATTanz_1_1G42390 and ATTanz_1_1G59910 and ATTanz_1_1G70640 and ATTanz_1_2G14190 and ATTanz_1_2G29960 and ATTanz_1_3G30260 and ATTanz_1_4G28350 and ATTanz_1_5G66040 and AtCg00070 and AtCg00080 and AtCg00220 and AtCg00270 and AtCg00300 and AtCg00550 and AtCg00560 and AtCg00570 and AtCg00580 and AtCg00690 and AtCg00700) or (ATTanz_1_CG10190 and ATTanz_1_CG10540 and ATTanz_1_CG11250 and ATTanz_1_CG11570 and ATTanz_1_1G15490 and ATTanz_1_1G42390 and ATTanz_1_1G59910 and ATTanz_1_1G70640 and ATTanz_1_2G14190 and ATTanz_1_2G29960 and ATTanz_1_3G30260 and ATTanz_1_4G28350 and ATTanz_1_5G66040 and AtCg00070 and AtCg00080 and AtCg00220 and AtCg00270 and AtCg00300 and AtCg00550 and AtCg00560 and AtCg00570 and AtCg00580 and AtCg00690 and AtCg00700) or (ATTanz_1_CG10040 and ATTanz_1_CG10590 and ATTanz_1_CG11350 and ATTanz_1_CG11570 and ATTanz_1_1G15490 and ATTanz_1_1G42390 and ATTanz_1_1G59910 and ATTanz_1_1G70640 and ATTanz_1_2G14190 and ATTanz_1_2G29960 and ATTanz_1_3G30260 and ATTanz_1_4G28350 and ATTanz_1_5G66040 and AtCg00070 and AtCg00080 and AtCg00220 and AtCg00270 and AtCg00300 and AtCg00550 and AtCg00560 and AtCg00570 and AtCg00580 and AtCg00690 and AtCg00700) or (ATTanz_1_CG10300 and ATTanz_1_CG10430 and ATTanz_1_CG11360 and ATTanz_1_CG11450 and ATTanz_1_1G15490 and ATTanz_1_1G42390 and ATTanz_1_1G59910 and ATTanz_1_1G70640 and ATTanz_1_2G14190 and ATTanz_1_2G29960 and ATTanz_1_3G30260 and ATTanz_1_4G28350 and ATTanz_1_5G66040 and AtCg00070 and AtCg00080 and AtCg00220 and AtCg00270 and AtCg00300 and AtCg00550 and AtCg00560 and AtCg00570 and AtCg00580 and AtCg00690 and AtCg00700) or (ATTanz_1_CG10300 and ATTanz_1_CG10430 and ATTanz_1_CG11350 and ATTanz_1_CG11460 and ATTanz_1_1G15490 and ATTanz_1_1G42390 and ATTanz_1_1G59910 and ATTanz_1_1G70640 and ATTanz_1_2G14190 and ATTanz_1_2G29960 and ATTanz_1_3G30260 and ATTanz_1_4G28350 and ATTanz_1_5G66040 and AtCg00070 and AtCg00080 and AtCg00220 and AtCg00270 and AtCg00300 and AtCg00550 and AtCg00560 and AtCg00570 and AtCg00580 and AtCg00690 and AtCg00700) or (ATTanz_1_CG10190 and ATTanz_1_CG10540 and ATTanz_1_CG11360 and ATTanz_1_CG11450 and ATTanz_1_1G15490 and ATTanz_1_1G42390 and ATTanz_1_1G59910 and ATTanz_1_1G70640 and ATTanz_1_2G14190 and ATTanz_1_2G29960 and ATTanz_1_3G30260 and ATTanz_1_4G28350 and ATTanz_1_5G66040 and AtCg00070 and AtCg00080 and AtCg00220 and AtCg00270 and AtCg00300 and AtCg00550 and AtCg00560 and AtCg00570 and AtCg00580 and AtCg00690 and AtCg00700) or (ATTanz_1_CG10190 and ATTanz_1_CG10540 and ATTanz_1_CG11350 and ATTanz_1_CG11460 and ATTanz_1_1G15490 and ATTanz_1_1G42390 and ATTanz_1_1G59910 and ATTanz_1_1G70640 and ATTanz_1_2G14190 and ATTanz_1_2G29960 and ATTanz_1_3G30260 and ATTanz_1_4G28350 and ATTanz_1_5G66040 and AtCg00070 and AtCg00080 and AtCg00220 and AtCg00270 and AtCg00300 and AtCg00550 and AtCg00560 and AtCg00570 and AtCg00580 and AtCg00690 and AtCg00700) or (ATTanz_1_CG10190 and ATTanz_1_CG10430 and ATTanz_1_CG11350 and ATTanz_1_CG11570 and ATTanz_1_1G15490 and ATTanz_1_1G42390 and ATTanz_1_1G59910 and ATTanz_1_1G70640 and ATTanz_1_2G14190 and ATTanz_1_2G29960 and ATTanz_1_3G30260 and ATTanz_1_4G28350 and ATTanz_1_5G66040 and AtCg00070 and AtCg00080 and AtCg00220 and AtCg00270 and AtCg00300 and AtCg00550 and AtCg00560 and AtCg00570 and AtCg00580 and AtCg00690 and AtCg00700) or (ATTanz_1_CG10040 and ATTanz_1_CG10590 and ATTanz_1_CG11450 and ATTanz_1_CG11460 and ATTanz_1_1G15490 and ATTanz_1_1G42390 and ATTanz_1_1G59910 and ATTanz_1_1G70640 and ATTanz_1_2G14190 and ATTanz_1_2G29960 and ATTanz_1_3G30260 and ATTanz_1_4G28350 and ATTanz_1_5G66040 and AtCg00070 and AtCg00080 and AtCg00220 and AtCg00270 and AtCg00300 and AtCg00550 and AtCg00560 and AtCg00570 and AtCg00580 and AtCg00690 and AtCg00700) or (ATTanz_1_CG10190 and ATTanz_1_CG10430 and ATTanz_1_CG11450 and ATTanz_1_CG11460 and ATTanz_1_1G15490 and ATTanz_1_1G42390 and ATTanz_1_1G59910 and ATTanz_1_1G70640 and ATTanz_1_2G14190 and ATTanz_1_2G29960 and ATTanz_1_3G30260 and ATTanz_1_4G28350 and ATTanz_1_5G66040 and AtCg00070 and AtCg00080 and AtCg00220 and AtCg00270 and AtCg00300 and AtCg00550 and AtCg00560 and AtCg00570 and AtCg00580 and AtCg00690 and AtCg00700) or (ATTanz_1_CG10110 and ATTanz_1_CG10500 and ATTanz_1_CG11350 and ATTanz_1_CG11570 and ATTanz_1_1G15490 and ATTanz_1_1G42390 and ATTanz_1_1G59910 and ATTanz_1_1G70640 and ATTanz_1_2G14190 and ATTanz_1_2G29960 and ATTanz_1_3G30260 and ATTanz_1_4G28350 and ATTanz_1_5G66040 and AtCg00070 and AtCg00080 and AtCg00220 and AtCg00270 and AtCg00300 and AtCg00550 and AtCg00560 and AtCg00570 and AtCg00580 and AtCg00690 and AtCg00700) or (ATTanz_1_CG10300 and ATTanz_1_CG10500 and ATTanz_1_CG11150 and ATTanz_1_CG11570 and ATTanz_1_1G15490 and ATTanz_1_1G42390 and ATTanz_1_1G59910 and ATTanz_1_1G70640 and ATTanz_1_2G14190 and ATTanz_1_2G29960 and ATTanz_1_3G30260 and ATTanz_1_4G28350 and ATTanz_1_5G66040 and AtCg00070 and AtCg00080 and AtCg00220 and AtCg00270 and AtCg00300 and AtCg00550 and AtCg00560 and AtCg00570 and AtCg00580 and AtCg00690 and AtCg00700) or (ATTanz_1_CG10110 and ATTanz_1_CG10590 and ATTanz_1_CG11250 and ATTanz_1_CG11570 and ATTanz_1_1G15490 and ATTanz_1_1G42390 and ATTanz_1_1G59910 and ATTanz_1_1G70640 and ATTanz_1_2G14190 and ATTanz_1_2G29960 and ATTanz_1_3G30260 and ATTanz_1_4G28350 and ATTanz_1_5G66040 and AtCg00070 and AtCg00080 and AtCg00220 and AtCg00270 and AtCg00300 and AtCg00550 and AtCg00560 and AtCg00570 and AtCg00580 and AtCg00690 and AtCg00700) or (ATTanz_1_CG10110 and ATTanz_1_CG10500 and ATTanz_1_CG11450 and ATTanz_1_CG11460 and ATTanz_1_1G15490 and ATTanz_1_1G42390 and ATTanz_1_1G59910 and ATTanz_1_1G70640 and ATTanz_1_2G14190 and ATTanz_1_2G29960 and ATTanz_1_3G30260 and ATTanz_1_4G28350 and ATTanz_1_5G66040 and AtCg00070 and AtCg00080 and AtCg00220 and AtCg00270 and AtCg00300 and AtCg00550 and AtCg00560 and AtCg00570 and AtCg00580 and AtCg00690 and AtCg00700) or (ATTanz_1_CG10360 and ATTanz_1_CG10540 and ATTanz_1_CG11260 and ATTanz_1_CG11350 and ATTanz_1_1G15490 and ATTanz_1_1G42390 and ATTanz_1_1G59910 and ATTanz_1_1G70640 and ATTanz_1_2G14190 and ATTanz_1_2G29960 and ATTanz_1_3G30260 and ATTanz_1_4G28350 and ATTanz_1_5G66040 and AtCg00070 and AtCg00080 and AtCg00220 and AtCg00270 and AtCg00300 and AtCg00550 and AtCg00560 and AtCg00570 and AtCg00580 and AtCg00690 and AtCg00700) or (ATTanz_1_CG10360 and ATTanz_1_CG10540 and ATTanz_1_CG11250 and ATTanz_1_CG11360 and ATTanz_1_1G15490 and ATTanz_1_1G42390 and ATTanz_1_1G59910 and ATTanz_1_1G70640 and ATTanz_1_2G14190 and ATTanz_1_2G29960 and ATTanz_1_3G30260 and ATTanz_1_4G28350 and ATTanz_1_5G66040 and AtCg00070 and AtCg00080 and AtCg00220 and AtCg00270 and AtCg00300 and AtCg00550 and AtCg00560 and AtCg00570 and AtCg00580 and AtCg00690 and AtCg00700) or (ATTanz_1_CG10360 and ATTanz_1_CG10540 and ATTanz_1_CG11160 and ATTanz_1_CG11450 and ATTanz_1_1G15490 and ATTanz_1_1G42390 and ATTanz_1_1G59910 and ATTanz_1_1G70640 and ATTanz_1_2G14190 and ATTanz_1_2G29960 and ATTanz_1_3G30260 and ATTanz_1_4G28350 and ATTanz_1_5G66040 and AtCg00070 and AtCg00080 and AtCg00220 and AtCg00270 and AtCg00300 and AtCg00550 and AtCg00560 and AtCg00570 and AtCg00580 and AtCg00690 and AtCg00700) or (ATTanz_1_CG10360 and ATTanz_1_CG10540 and ATTanz_1_CG11150 and ATTanz_1_CG11460 and ATTanz_1_1G15490 and ATTanz_1_1G42390 and ATTanz_1_1G59910 and ATTanz_1_1G70640 and ATTanz_1_2G14190 and ATTanz_1_2G29960 and ATTanz_1_3G30260 and ATTanz_1_4G28350 and ATTanz_1_5G66040 and AtCg00070 and AtCg00080 and AtCg00220 and AtCg00270 and AtCg00300 and AtCg00550 and AtCg00560 and AtCg00570 and AtCg00580 and AtCg00690 and AtCg00700) or (ATTanz_1_CG10360 and ATTanz_1_CG10430 and ATTanz_1_CG11150 and ATTanz_1_CG11570 and ATTanz_1_1G15490 and ATTanz_1_1G42390 and ATTanz_1_1G59910 and ATTanz_1_1G70640 and ATTanz_1_2G14190 and ATTanz_1_2G29960 and ATTanz_1_3G30260 and ATTanz_1_4G28350 and ATTanz_1_5G66040 and AtCg00070 and AtCg00080 and AtCg00220 and AtCg00270 and AtCg00300 and AtCg00550 and AtCg00560 and AtCg00570 and AtCg00580 and AtCg00690 and AtCg00700) or (ATTanz_1_CG10300 and ATTanz_1_CG10500 and ATTanz_1_CG11350 and ATTanz_1_CG11360 and ATTanz_1_1G15490 and ATTanz_1_1G42390 and ATTanz_1_1G59910 and ATTanz_1_1G70640 and ATTanz_1_2G14190 and ATTanz_1_2G29960 and ATTanz_1_3G30260 and ATTanz_1_4G28350 and ATTanz_1_5G66040 and AtCg00070 and AtCg00080 and AtCg00220 and AtCg00270 and AtCg00300 and AtCg00550 and AtCg00560 and AtCg00570 and AtCg00580 and AtCg00690 and AtCg00700) or (ATTanz_1_CG10300 and ATTanz_1_CG10500 and ATTanz_1_CG11260 and ATTanz_1_CG11450 and ATTanz_1_1G15490 and ATTanz_1_1G42390 and ATTanz_1_1G59910 and ATTanz_1_1G70640 and ATTanz_1_2G14190 and ATTanz_1_2G29960 and ATTanz_1_3G30260 and ATTanz_1_4G28350 and ATTanz_1_5G66040 and AtCg00070 and AtCg00080 and AtCg00220 and AtCg00270 and AtCg00300 and AtCg00550 and AtCg00560 and AtCg00570 and AtCg00580 and AtCg00690 and AtCg00700) or (ATTanz_1_CG10300 and ATTanz_1_CG10500 and ATTanz_1_CG11250 and ATTanz_1_CG11460 and ATTanz_1_1G15490 and ATTanz_1_1G42390 and ATTanz_1_1G59910 and ATTanz_1_1G70640 and ATTanz_1_2G14190 and ATTanz_1_2G29960 and ATTanz_1_3G30260 and ATTanz_1_4G28350 and ATTanz_1_5G66040 and AtCg00070 and AtCg00080 and AtCg00220 and AtCg00270 and AtCg00300 and AtCg00550 and AtCg00560 and AtCg00570 and AtCg00580 and AtCg00690 and AtCg00700) or (ATTanz_1_CG10190 and ATTanz_1_CG10500 and ATTanz_1_CG11250 and ATTanz_1_CG11570 and ATTanz_1_1G15490 and ATTanz_1_1G42390 and ATTanz_1_1G59910 and ATTanz_1_1G70640 and ATTanz_1_2G14190 and ATTanz_1_2G29960 and ATTanz_1_3G30260 and ATTanz_1_4G28350 and ATTanz_1_5G66040 and AtCg00070 and AtCg00080 and AtCg00220 and AtCg00270 and AtCg00300 and AtCg00550 and AtCg00560 and AtCg00570 and AtCg00580 and AtCg00690 and AtCg00700) or (ATTanz_1_CG10110 and ATTanz_1_CG10590 and ATTanz_1_CG11360 and ATTanz_1_CG11450 and ATTanz_1_1G15490 and ATTanz_1_1G42390 and ATTanz_1_1G59910 and ATTanz_1_1G70640 and ATTanz_1_2G14190 and ATTanz_1_2G29960 and ATTanz_1_3G30260 and ATTanz_1_4G28350 and ATTanz_1_5G66040 and AtCg00070 and AtCg00080 and AtCg00220 and AtCg00270 and AtCg00300 and AtCg00550 and AtCg00560 and AtCg00570 and AtCg00580 and AtCg00690 and AtCg00700) or (ATTanz_1_CG10110 and ATTanz_1_CG10590 and ATTanz_1_CG11350 and ATTanz_1_CG11460 and ATTanz_1_1G15490 and ATTanz_1_1G42390 and ATTanz_1_1G59910 and ATTanz_1_1G70640 and ATTanz_1_2G14190 and ATTanz_1_2G29960 and ATTanz_1_3G30260 and ATTanz_1_4G28350 and ATTanz_1_5G66040 and AtCg00070 and AtCg00080 and AtCg00220 and AtCg00270 and AtCg00300 and AtCg00550 and AtCg00560 and AtCg00570 and AtCg00580 and AtCg00690 and AtCg00700) or (ATTanz_1_CG10360 and ATTanz_1_CG10540 and ATTanz_1_CG11030 and ATTanz_1_CG11570 and ATTanz_1_1G15490 and ATTanz_1_1G42390 and ATTanz_1_1G59910 and ATTanz_1_1G70640 and ATTanz_1_2G14190 and ATTanz_1_2G29960 and ATTanz_1_3G30260 and ATTanz_1_4G28350 and ATTanz_1_5G66040 and AtCg00070 and AtCg00080 and AtCg00220 and AtCg00270 and AtCg00300 and AtCg00550 and AtCg00560 and AtCg00570 and AtCg00580 and AtCg00690 and AtCg00700) or (ATTanz_1_CG10360 and ATTanz_1_CG10430 and ATTanz_1_CG11350 and ATTanz_1_CG11360 and ATTanz_1_1G15490 and ATTanz_1_1G42390 and ATTanz_1_1G59910 and ATTanz_1_1G70640 and ATTanz_1_2G14190 and ATTanz_1_2G29960 and ATTanz_1_3G30260 and ATTanz_1_4G28350 and ATTanz_1_5G66040 and AtCg00070 and AtCg00080 and AtCg00220 and AtCg00270 and AtCg00300 and AtCg00550 and AtCg00560 and AtCg00570 and AtCg00580 and AtCg00690 and AtCg00700) or (ATTanz_1_CG10360 and ATTanz_1_CG10430 and ATTanz_1_CG11260 and ATTanz_1_CG11450 and ATTanz_1_1G15490 and ATTanz_1_1G42390 and ATTanz_1_1G59910 and ATTanz_1_1G70640 and ATTanz_1_2G14190 and ATTanz_1_2G29960 and ATTanz_1_3G30260 and ATTanz_1_4G28350 and ATTanz_1_5G66040 and AtCg00070 and AtCg00080 and AtCg00220 and AtCg00270 and AtCg00300 and AtCg00550 and AtCg00560 and AtCg00570 and AtCg00580 and AtCg00690 and AtCg00700) or (ATTanz_1_CG10360 and ATTanz_1_CG10430 and ATTanz_1_CG11250 and ATTanz_1_CG11460 and ATTanz_1_1G15490 and ATTanz_1_1G42390 and ATTanz_1_1G59910 and ATTanz_1_1G70640 and ATTanz_1_2G14190 and ATTanz_1_2G29960 and ATTanz_1_3G30260 and ATTanz_1_4G28350 and ATTanz_1_5G66040 and AtCg00070 and AtCg00080 and AtCg00220 and AtCg00270 and AtCg00300 and AtCg00550 and AtCg00560 and AtCg00570 and AtCg00580 and AtCg00690 and AtCg00700) or (ATTanz_1_CG10300 and ATTanz_1_CG10590 and ATTanz_1_CG11260 and ATTanz_1_CG11350 and ATTanz_1_1G15490 and ATTanz_1_1G42390 and ATTanz_1_1G59910 and ATTanz_1_1G70640 and ATTanz_1_2G14190 and ATTanz_1_2G29960 and ATTanz_1_3G30260 and ATTanz_1_4G28350 and ATTanz_1_5G66040 and AtCg00070 and AtCg00080 and AtCg00220 and AtCg00270 and AtCg00300 and AtCg00550 and AtCg00560 and AtCg00570 and AtCg00580 and AtCg00690 and AtCg00700) or (ATTanz_1_CG10300 and ATTanz_1_CG10590 and ATTanz_1_CG11250 and ATTanz_1_CG11360 and ATTanz_1_1G15490 and ATTanz_1_1G42390 and ATTanz_1_1G59910 and ATTanz_1_1G70640 and ATTanz_1_2G14190 and ATTanz_1_2G29960 and ATTanz_1_3G30260 and ATTanz_1_4G28350 and ATTanz_1_5G66040 and AtCg00070 and AtCg00080 and AtCg00220 and AtCg00270 and AtCg00300 and AtCg00550 and AtCg00560 and AtCg00570 and AtCg00580 and AtCg00690 and AtCg00700) or (ATTanz_1_CG10300 and ATTanz_1_CG10590 and ATTanz_1_CG11160 and ATTanz_1_CG11450 and ATTanz_1_1G15490 and ATTanz_1_1G42390 and ATTanz_1_1G59910 and ATTanz_1_1G70640 and ATTanz_1_2G14190 and ATTanz_1_2G29960 and ATTanz_1_3G30260 and ATTanz_1_4G28350 and ATTanz_1_5G66040 and AtCg00070 and AtCg00080 and AtCg00220 and AtCg00270 and AtCg00300 and AtCg00550 and AtCg00560 and AtCg00570 and AtCg00580 and AtCg00690 and AtCg00700) or (ATTanz_1_CG10300 and ATTanz_1_CG10590 and ATTanz_1_CG11150 and ATTanz_1_CG11460 and ATTanz_1_1G15490 and ATTanz_1_1G42390 and ATTanz_1_1G59910 and ATTanz_1_1G70640 and ATTanz_1_2G14190 and ATTanz_1_2G29960 and ATTanz_1_3G30260 and ATTanz_1_4G28350 and ATTanz_1_5G66040 and AtCg00070 and AtCg00080 and AtCg00220 and AtCg00270 and AtCg00300 and AtCg00550 and AtCg00560 and AtCg00570 and AtCg00580 and AtCg00690 and AtCg00700) or (ATTanz_1_CG10190 and ATTanz_1_CG10590 and ATTanz_1_CG11150 and ATTanz_1_CG11570 and ATTanz_1_1G15490 and ATTanz_1_1G42390 and ATTanz_1_1G59910 and ATTanz_1_1G70640 and ATTanz_1_2G14190 and ATTanz_1_2G29960 and ATTanz_1_3G30260 and ATTanz_1_4G28350 and ATTanz_1_5G66040 and AtCg00070 and AtCg00080 and AtCg00220 and AtCg00270 and AtCg00300 and AtCg00550 and AtCg00560 and AtCg00570 and AtCg00580 and AtCg00690 and AtCg00700) or (ATTanz_1_CG10190 and ATTanz_1_CG10500 and ATTanz_1_CG11360 and ATTanz_1_CG11450 and ATTanz_1_1G15490 and ATTanz_1_1G42390 and ATTanz_1_1G59910 and ATTanz_1_1G70640 and ATTanz_1_2G14190 and ATTanz_1_2G29960 and ATTanz_1_3G30260 and ATTanz_1_4G28350 and ATTanz_1_5G66040 and AtCg00070 and AtCg00080 and AtCg00220 and AtCg00270 and AtCg00300 and AtCg00550 and AtCg00560 and AtCg00570 and AtCg00580 and AtCg00690 and AtCg00700) or (ATTanz_1_CG10190 and ATTanz_1_CG10500 and ATTanz_1_CG11350 and ATTanz_1_CG11460 and ATTanz_1_1G15490 and ATTanz_1_1G42390 and ATTanz_1_1G59910 and ATTanz_1_1G70640 and ATTanz_1_2G14190 and ATTanz_1_2G29960 and ATTanz_1_3G30260 and ATTanz_1_4G28350 and ATTanz_1_5G66040 and AtCg00070 and AtCg00080 and AtCg00220 and AtCg00270 and AtCg00300 and AtCg00550 and AtCg00560 and AtCg00570 and AtCg00580 and AtCg00690 and AtCg00700) or (ATTanz_1_CG10040 and ATTanz_1_CG10540 and ATTanz_1_CG11350 and ATTanz_1_CG11570 and ATTanz_1_1G15490 and ATTanz_1_1G42390 and ATTanz_1_1G59910 and ATTanz_1_1G70640 and ATTanz_1_2G14190 and ATTanz_1_2G29960 and ATTanz_1_3G30260 and ATTanz_1_4G28350 and ATTanz_1_5G66040 and AtCg00070 and AtCg00080 and AtCg00220 and AtCg00270 and AtCg00300 and AtCg00550 and AtCg00560 and AtCg00570 and AtCg00580 and AtCg00690 and AtCg00700) or (ATTanz_1_CG10300 and ATTanz_1_CG10590 and ATTanz_1_CG11030 and ATTanz_1_CG11570 and ATTanz_1_1G15490 and ATTanz_1_1G42390 and ATTanz_1_1G59910 and ATTanz_1_1G70640 and ATTanz_1_2G14190 and ATTanz_1_2G29960 and ATTanz_1_3G30260 and ATTanz_1_4G28350 and ATTanz_1_5G66040 and AtCg00070 and AtCg00080 and AtCg00220 and AtCg00270 and AtCg00300 and AtCg00550 and AtCg00560 and AtCg00570 and AtCg00580 and AtCg00690 and AtCg00700) or (ATTanz_1_CG10190 and ATTanz_1_CG10590 and ATTanz_1_CG11350 and ATTanz_1_CG11360 and ATTanz_1_1G15490 and ATTanz_1_1G42390 and ATTanz_1_1G59910 and ATTanz_1_1G70640 and ATTanz_1_2G14190 and ATTanz_1_2G29960 and ATTanz_1_3G30260 and ATTanz_1_4G28350 and ATTanz_1_5G66040 and AtCg00070 and AtCg00080 and AtCg00220 and AtCg00270 and AtCg00300 and AtCg00550 and AtCg00560 and AtCg00570 and AtCg00580 and AtCg00690 and AtCg00700) or (ATTanz_1_CG10190 and ATTanz_1_CG10590 and ATTanz_1_CG11260 and ATTanz_1_CG11450 and ATTanz_1_1G15490 and ATTanz_1_1G42390 and ATTanz_1_1G59910 and ATTanz_1_1G70640 and ATTanz_1_2G14190 and ATTanz_1_2G29960 and ATTanz_1_3G30260 and ATTanz_1_4G28350 and ATTanz_1_5G66040 and AtCg00070 and AtCg00080 and AtCg00220 and AtCg00270 and AtCg00300 and AtCg00550 and AtCg00560 and AtCg00570 and AtCg00580 and AtCg00690 and AtCg00700) or (ATTanz_1_CG10190 and ATTanz_1_CG10590 and ATTanz_1_CG11250 and ATTanz_1_CG11460 and ATTanz_1_1G15490 and ATTanz_1_1G42390 and ATTanz_1_1G59910 and ATTanz_1_1G70640 and ATTanz_1_2G14190 and ATTanz_1_2G29960 and ATTanz_1_3G30260 and ATTanz_1_4G28350 and ATTanz_1_5G66040 and AtCg00070 and AtCg00080 and AtCg00220 and AtCg00270 and AtCg00300 and AtCg00550 and AtCg00560 and AtCg00570 and AtCg00580 and AtCg00690 and AtCg00700) or (ATTanz_1_CG10040 and ATTanz_1_CG10540 and ATTanz_1_CG11450 and ATTanz_1_CG11460 and ATTanz_1_1G15490 and ATTanz_1_1G42390 and ATTanz_1_1G59910 and ATTanz_1_1G70640 and ATTanz_1_2G14190 and ATTanz_1_2G29960 and ATTanz_1_3G30260 and ATTanz_1_4G28350 and ATTanz_1_5G66040 and AtCg00070 and AtCg00080 and AtCg00220 and AtCg00270 and AtCg00300 and AtCg00550 and AtCg00560 and AtCg00570 and AtCg00580 and AtCg00690 and AtCg00700) or (ATTanz_1_CG10040 and ATTanz_1_CG10430 and ATTanz_1_CG11450 and ATTanz_1_CG11570 and ATTanz_1_1G15490 and ATTanz_1_1G42390 and ATTanz_1_1G59910 and ATTanz_1_1G70640 and ATTanz_1_2G14190 and ATTanz_1_2G29960 and ATTanz_1_3G30260 and ATTanz_1_4G28350 and ATTanz_1_5G66040 and AtCg00070 and AtCg00080 and AtCg00220 and AtCg00270 and AtCg00300 and AtCg00550 and AtCg00560 and AtCg00570 and AtCg00580 and AtCg00690 and AtCg00700) or (ATTanz_1_CG10360 and ATTanz_1_CG10500 and ATTanz_1_CG11260 and ATTanz_1_CG11350 and ATTanz_1_1G15490 and ATTanz_1_1G42390 and ATTanz_1_1G59910 and ATTanz_1_1G70640 and ATTanz_1_2G14190 and ATTanz_1_2G29960 and ATTanz_1_3G30260 and ATTanz_1_4G28350 and ATTanz_1_5G66040 and AtCg00070 and AtCg00080 and AtCg00220 and AtCg00270 and AtCg00300 and AtCg00550 and AtCg00560 and AtCg00570 and AtCg00580 and AtCg00690 and AtCg00700) or (ATTanz_1_CG10360 and ATTanz_1_CG10500 and ATTanz_1_CG11250 and ATTanz_1_CG11360 and ATTanz_1_1G15490 and ATTanz_1_1G42390 and ATTanz_1_1G59910 and ATTanz_1_1G70640 and ATTanz_1_2G14190 and ATTanz_1_2G29960 and ATTanz_1_3G30260 and ATTanz_1_4G28350 and ATTanz_1_5G66040 and AtCg00070 and AtCg00080 and AtCg00220 and AtCg00270 and AtCg00300 and AtCg00550 and AtCg00560 and AtCg00570 and AtCg00580 and AtCg00690 and AtCg00700) or (ATTanz_1_CG10360 and ATTanz_1_CG10500 and ATTanz_1_CG11160 and ATTanz_1_CG11450 and ATTanz_1_1G15490 and ATTanz_1_1G42390 and ATTanz_1_1G59910 and ATTanz_1_1G70640 and ATTanz_1_2G14190 and ATTanz_1_2G29960 and ATTanz_1_3G30260 and ATTanz_1_4G28350 and ATTanz_1_5G66040 and AtCg00070 and AtCg00080 and AtCg00220 and AtCg00270 and AtCg00300 and AtCg00550 and AtCg00560 and AtCg00570 and AtCg00580 and AtCg00690 and AtCg00700) or (ATTanz_1_CG10360 and ATTanz_1_CG10500 and ATTanz_1_CG11150 and ATTanz_1_CG11460 and ATTanz_1_1G15490 and ATTanz_1_1G42390 and ATTanz_1_1G59910 and ATTanz_1_1G70640 and ATTanz_1_2G14190 and ATTanz_1_2G29960 and ATTanz_1_3G30260 and ATTanz_1_4G28350 and ATTanz_1_5G66040 and AtCg00070 and AtCg00080 and AtCg00220 and AtCg00270 and AtCg00300 and AtCg00550 and AtCg00560 and AtCg00570 and AtCg00580 and AtCg00690 and AtCg00700) or (ATTanz_1_CG10110 and ATTanz_1_CG10540 and ATTanz_1_CG11250 and ATTanz_1_CG11570 and ATTanz_1_1G15490 and ATTanz_1_1G42390 and ATTanz_1_1G59910 and ATTanz_1_1G70640 and ATTanz_1_2G14190 and ATTanz_1_2G29960 and ATTanz_1_3G30260 and ATTanz_1_4G28350 and ATTanz_1_5G66040 and AtCg00070 and AtCg00080 and AtCg00220 and AtCg00270 and AtCg00300 and AtCg00550 and AtCg00560 and AtCg00570 and AtCg00580 and AtCg00690 and AtCg00700) or (ATTanz_1_CG10360 and ATTanz_1_CG10590 and ATTanz_1_CG11250 and ATTanz_1_CG11260 and ATTanz_1_1G15490 and ATTanz_1_1G42390 and ATTanz_1_1G59910 and ATTanz_1_1G70640 and ATTanz_1_2G14190 and ATTanz_1_2G29960 and ATTanz_1_3G30260 and ATTanz_1_4G28350 and ATTanz_1_5G66040 and AtCg00070 and AtCg00080 and AtCg00220 and AtCg00270 and AtCg00300 and AtCg00550 and AtCg00560 and AtCg00570 and AtCg00580 and AtCg00690 and AtCg00700) or (ATTanz_1_CG10360 and ATTanz_1_CG10590 and ATTanz_1_CG11160 and ATTanz_1_CG11350 and ATTanz_1_1G15490 and ATTanz_1_1G42390 and ATTanz_1_1G59910 and ATTanz_1_1G70640 and ATTanz_1_2G14190 and ATTanz_1_2G29960 and ATTanz_1_3G30260 and ATTanz_1_4G28350 and ATTanz_1_5G66040 and AtCg00070 and AtCg00080 and AtCg00220 and AtCg00270 and AtCg00300 and AtCg00550 and AtCg00560 and AtCg00570 and AtCg00580 and AtCg00690 and AtCg00700) or (ATTanz_1_CG10360 and ATTanz_1_CG10590 and ATTanz_1_CG11150 and ATTanz_1_CG11360 and ATTanz_1_1G15490 and ATTanz_1_1G42390 and ATTanz_1_1G59910 and ATTanz_1_1G70640 and ATTanz_1_2G14190 and ATTanz_1_2G29960 and ATTanz_1_3G30260 and ATTanz_1_4G28350 and ATTanz_1_5G66040 and AtCg00070 and AtCg00080 and AtCg00220 and AtCg00270 and AtCg00300 and AtCg00550 and AtCg00560 and AtCg00570 and AtCg00580 and AtCg00690 and AtCg00700) or (ATTanz_1_CG10360 and ATTanz_1_CG10500 and ATTanz_1_CG11030 and ATTanz_1_CG11570 and ATTanz_1_1G15490 and ATTanz_1_1G42390 and ATTanz_1_1G59910 and ATTanz_1_1G70640 and ATTanz_1_2G14190 and ATTanz_1_2G29960 and ATTanz_1_3G30260 and ATTanz_1_4G28350 and ATTanz_1_5G66040 and AtCg00070 and AtCg00080 and AtCg00220 and AtCg00270 and AtCg00300 and AtCg00550 and AtCg00560 and AtCg00570 and AtCg00580 and AtCg00690 and AtCg00700) or (ATTanz_1_CG10110 and ATTanz_1_CG10540 and ATTanz_1_CG11360 and ATTanz_1_CG11450 and ATTanz_1_1G15490 and ATTanz_1_1G42390 and ATTanz_1_1G59910 and ATTanz_1_1G70640 and ATTanz_1_2G14190 and ATTanz_1_2G29960 and ATTanz_1_3G30260 and ATTanz_1_4G28350 and ATTanz_1_5G66040 and AtCg00070 and AtCg00080 and AtCg00220 and AtCg00270 and AtCg00300 and AtCg00550 and AtCg00560 and AtCg00570 and AtCg00580 and AtCg00690 and AtCg00700) or (ATTanz_1_CG10110 and ATTanz_1_CG10540 and ATTanz_1_CG11350 and ATTanz_1_CG11460 and ATTanz_1_1G15490 and ATTanz_1_1G42390 and ATTanz_1_1G59910 and ATTanz_1_1G70640 and ATTanz_1_2G14190 and ATTanz_1_2G29960 and ATTanz_1_3G30260 and ATTanz_1_4G28350 and ATTanz_1_5G66040 and AtCg00070 and AtCg00080 and AtCg00220 and AtCg00270 and AtCg00300 and AtCg00550 and AtCg00560 and AtCg00570 and AtCg00580 and AtCg00690 and AtCg00700) or (ATTanz_1_CG10110 and ATTanz_1_CG10430 and ATTanz_1_CG11350 and ATTanz_1_CG11570 and ATTanz_1_1G15490 and ATTanz_1_1G42390 and ATTanz_1_1G59910 and ATTanz_1_1G70640 and ATTanz_1_2G14190 and ATTanz_1_2G29960 and ATTanz_1_3G30260 and ATTanz_1_4G28350 and ATTanz_1_5G66040 and AtCg00070 and AtCg00080 and AtCg00220 and AtCg00270 and AtCg00300 and AtCg00550 and AtCg00560 and AtCg00570 and AtCg00580 and AtCg00690 and AtCg00700) or (ATTanz_1_CG10040 and ATTanz_1_CG10500 and ATTanz_1_CG11350 and ATTanz_1_CG11570 and ATTanz_1_1G15490 and ATTanz_1_1G42390 and ATTanz_1_1G59910 and ATTanz_1_1G70640 and ATTanz_1_2G14190 and ATTanz_1_2G29960 and ATTanz_1_3G30260 and ATTanz_1_4G28350 and ATTanz_1_5G66040 and AtCg00070 and AtCg00080 and AtCg00220 and AtCg00270 and AtCg00300 and AtCg00550 and AtCg00560 and AtCg00570 and AtCg00580 and AtCg00690 and AtCg00700) or (ATTanz_1_CG10360 and ATTanz_1_CG10590 and ATTanz_1_CG10930 and ATTanz_1_CG11570 and ATTanz_1_1G15490 and ATTanz_1_1G42390 and ATTanz_1_1G59910 and ATTanz_1_1G70640 and ATTanz_1_2G14190 and ATTanz_1_2G29960 and ATTanz_1_3G30260 and ATTanz_1_4G28350 and ATTanz_1_5G66040 and AtCg00070 and AtCg00080 and AtCg00220 and AtCg00270 and AtCg00300 and AtCg00550 and AtCg00560 and AtCg00570 and AtCg00580 and AtCg00690 and AtCg00700) or (ATTanz_1_CG10300 and ATTanz_1_CG10540 and ATTanz_1_CG11260 and ATTanz_1_CG11350 and ATTanz_1_1G15490 and ATTanz_1_1G42390 and ATTanz_1_1G59910 and ATTanz_1_1G70640 and ATTanz_1_2G14190 and ATTanz_1_2G29960 and ATTanz_1_3G30260 and ATTanz_1_4G28350 and ATTanz_1_5G66040 and AtCg00070 and AtCg00080 and AtCg00220 and AtCg00270 and AtCg00300 and AtCg00550 and AtCg00560 and AtCg00570 and AtCg00580 and AtCg00690 and AtCg00700) or (ATTanz_1_CG10300 and ATTanz_1_CG10540 and ATTanz_1_CG11250 and ATTanz_1_CG11360 and ATTanz_1_1G15490 and ATTanz_1_1G42390 and ATTanz_1_1G59910 and ATTanz_1_1G70640 and ATTanz_1_2G14190 and ATTanz_1_2G29960 and ATTanz_1_3G30260 and ATTanz_1_4G28350 and ATTanz_1_5G66040 and AtCg00070 and AtCg00080 and AtCg00220 and AtCg00270 and AtCg00300 and AtCg00550 and AtCg00560 and AtCg00570 and AtCg00580 and AtCg00690 and AtCg00700) or (ATTanz_1_CG10300 and ATTanz_1_CG10540 and ATTanz_1_CG11160 and ATTanz_1_CG11450 and ATTanz_1_1G15490 and ATTanz_1_1G42390 and ATTanz_1_1G59910 and ATTanz_1_1G70640 and ATTanz_1_2G14190 and ATTanz_1_2G29960 and ATTanz_1_3G30260 and ATTanz_1_4G28350 and ATTanz_1_5G66040 and AtCg00070 and AtCg00080 and AtCg00220 and AtCg00270 and AtCg00300 and AtCg00550 and AtCg00560 and AtCg00570 and AtCg00580 and AtCg00690 and AtCg00700) or (ATTanz_1_CG10300 and ATTanz_1_CG10540 and ATTanz_1_CG11150 and ATTanz_1_CG11460 and ATTanz_1_1G15490 and ATTanz_1_1G42390 and ATTanz_1_1G59910 and ATTanz_1_1G70640 and ATTanz_1_2G14190 and ATTanz_1_2G29960 and ATTanz_1_3G30260 and ATTanz_1_4G28350 and ATTanz_1_5G66040 and AtCg00070 and AtCg00080 and